One subsystem of 1262898.0 (lanl/friendlyNets), a genome-scale metabolic model of Faecalibacterium sp. CAG:82: 11 reactions and 9 genes.
The model file names no subsystems; reactions are grouped by the subsystem or pathway that their identifiers have in BiGG, VMH, KEGG or MetaCyc, so a group may be only a fragment of its pathway.

1. CoA:apo-[acyl-carrier-protein] pantetheinephosphotransferase, EC 2.7.8.-, 2.7.8.7
   apo-ACP + CoA <-> Adenosine 3-5-bisphosphate + ACP  (cytosol)
   Genes: CDC30484.1

2. ATP:pantothenate 4'-phosphotransferase, EC 2.7.1.33
   PAN + ATP -> ADP + H+ + 4-phosphopantothenate  (cytosol)
   Genes: CDC30059.1 or CDC30881.1

3. (R)-4'-Phosphopantothenate:L-cysteine ligase, EC 6.3.2.5
   CTP + L-Cysteine + 4-phosphopantothenate -> (R)-4'-Phosphopantothenoyl-L-cysteine + PPi + CMP + 2 H+  (cytosol)
   Genes: CDC30057.1

4. N-[(R)-4'-Phosphopantothenoyl]-L-cysteine carboxy-lyase, EC 4.1.1.36
   H+ + (R)-4'-Phosphopantothenoyl-L-cysteine -> CO2 + Phosphopantetheine  (cytosol)
   Genes: CDC30057.1

5. ATP:pantetheine-4'-phosphate adenylyltransferase, EC 2.7.7.3
   Phosphopantetheine + ATP -> PPi + Dephospho-CoA  (cytosol)
   Genes: CDC29523.1

6. (R)-4'-Phosphopantothenate:L-cysteine ligase, EC 6.3.2.5, 6.3.2.51
   ATP + L-Cysteine + 4-phosphopantothenate -> PPi + AMP + 2 H+ + (R)-4'-Phosphopantothenoyl-L-cysteine  (cytosol)
   Genes: CDC30057.1

7. ATP:pantothenate 4'-phosphotransferase, EC 2.7.1.33
   N-Pantothenoylcysteine + ATP -> ADP + H+ + (R)-4'-Phosphopantothenoyl-L-cysteine  (cytosol)
   Genes: CDC30059.1 or CDC30881.1

8. (R)-Pantoate:NADP+ 2-oxidoreductase, EC 1.1.1.169
   Pantoate + NADP <-> 2-Dehydropantoate + NADPH + H+  (cytosol)
   Genes: CDC30506.1 or CDC30162.1

9. ATP:pantothenate 4'-phosphotransferase, EC 2.7.1.33, 2.7.1.34
   Pantetheine + ATP -> ADP + H+ + Phosphopantetheine  (cytosol)
   Genes: CDC30059.1 or CDC30881.1

10. 2,3-Dihydroxy-3-methylbutanoate:NADP+ oxidoreductase (isomerizing), EC 1.1.1.86
   ALCTT + NADPH + H+ <-> NADP + 2,3-Dihydroxy-isovalerate  (cytosol)
   Genes: CDC27417.1

11. 2,3-Dihydroxy-3-methylbutanoate hydro-lyase, EC 4.2.1.9
   2,3-Dihydroxy-isovalerate -> 3-Methyl-2-oxobutanoate + H2O  (cytosol)
   Genes: CDC27418.1

Genes: CDC30057.1, CDC27418.1, CDC29523.1, CDC30484.1, CDC30059.1, CDC30881.1, CDC30506.1, CDC30162.1, CDC27417.1

Subsystem: Pantothenate and CoA biosynthesis